Formaldehyde assimilation: Ribulose monophosphate pathway in Fusobacterium nucleatum subsp. nucleatum ATCC 25586
Subsystem of Fusobacterium nucleatum subsp. nucleatum ATCC 25586 SEED model (ModelSEED/ProjectNotebooks), a genome-scale metabolic model of Fusobacterium nucleatum subsp. nucleatum ATCC 25586. It holds 5 reactions and 4 genes.

1. beta-D-Glucose 6-phosphate ketol-isomerase (rxn02380), EC 5.3.1.9
   beta-D-Glucose 6-phosphate <=> D-fructose-6-phosphate  (cytosol)
   Genes: peg.518

2. D-Glucose-6-phosphate ketol-isomerase (rxn00558), EC 5.3.1.9
   D-glucose-6-phosphate <=> D-fructose-6-phosphate  (cytosol)
   Genes: peg.518

3. L-Glutamine:D-fructose-6-phosphate aminotransferase (hexose (rxn00555), EC 2.6.1.16
   L-Glutamine + D-fructose-6-phosphate <=> L-Glutamate + D-Glucosamine phosphate  (cytosol)
   Genes: peg.1028

4. D-Glucosamine-6-phosphate ketol-isomerase(deaminating) (rxn00552), EC 3.5.99.6
   H2O + D-Glucosamine phosphate => NH3 + D-fructose-6-phosphate  (cytosol)
   Genes: peg.1719

5. D-Fructose-1,6-bisphosphate D-glyceraldehyde-3-phosphate-lyase (rxn00786), EC 4.1.2.13
   D-fructose-1,6-bisphosphate <=> Glycerone-phosphate + Glyceraldehyde3-phosphate  (cytosol)
   Genes: peg.908